One subsystem of SRR9275469.asm1 (Gibbons-Lab/2021_microbiome_course_data), a genome-scale metabolic model of an organism or community that the file does not name: 18 reactions and 18 genes.
The model file names no subsystems; reactions are grouped by the subsystem or pathway that their identifiers have in BiGG, VMH, KEGG or MetaCyc, so a group may be only a fragment of its pathway.

1. N-Formyl-L-glutamate amidohydrolase, EC 3.5.1.68
   N-Formyl-L-glutamate + H2O -> Formate + L-Glutamate + H+  (cytosol)
   Rhea 12476, 12477; KEGG R00525; MetaNetX MNXR101945

2. Histidinol-phosphate transaminase, EC 2.6.1.9
   L-Glutamate + 3-(Imidazol-4-yl)-2-oxopropyl phosphate -> 2-Oxoglutarate + L-Histidinol phosphate  (cytosol)
   Genes: k141_149_12 or k141_58_150 or k141_60_19 or (k141_103_34 and k141_149_12) or (k141_103_34 and k141_58_150)
   Rhea 23744, 23745; KEGG R03243; MetaNetX MNXR95852

3. Histidinol-phosphatase, EC 3.1.3.15
   H2O + L-Histidinol phosphate -> L-Histidinol + Phosphate  (cytosol)
   Genes: k141_39_49 or k141_58_156 or k141_60_20
   Rhea 14465, 14466; KEGG R03013; MetaNetX MNXR100642

4. Histidinol dehydrogenase, cytosol, EC 1.1.1.23
   H2O + L-Histidinol + 2 Nicotinamide adenine dinucleotide -> 3 H+ + L-Histidine + 2 Nicotinamide adenine dinucleotide - reduced  (cytosol)
   Genes: k141_60_18
   Rhea 20641, 20642; KEGG R01158; MetaNetX MNXR100587

5. Histidase r, EC 4.3.1.3
   L-Histidine -> Ammonium + Urocanate  (cytosol)
   Genes: k141_35_67
   Rhea 21232, 21233; KEGG R01168; MetaNetX MNXR100639

6. Urocanase, EC 4.2.1.49
   H2O + Urocanate -> 4-Imidazolone-5-propanoate  (cytosol)
   Genes: k141_35_63
   Rhea 13101, 13102; KEGG R02914; MetaNetX MNXR105150

7. Imidazolonepropionase, EC 3.5.2.7
   4-Imidazolone-5-propanoate + H2O -> N-Formimidoyl-L-glutamate  (cytosol)
   Genes: k141_35_65
   Rhea 23660, 23661; KEGG R02288; MetaNetX MNXR100896

8. Formimidoyltransferase cyclodeaminase, EC 2.1.2.5, 4.3.1.4
   N-Formimidoyl-L-glutamate + 5,6,7,8-Tetrahydrofolate -> 5-Formiminotetrahydrofolate + L-Glutamate  (cytosol)
   Genes: k141_35_64
   Rhea 15097, 15098; KEGG R02287; MetaNetX MNXR100281

9. Histidinol dehydrogenase, EC 1.1.1.23
   H2O + L-Histidinol + 2 Nicotinamide adenine dinucleotide -> 3 H+ + L-Histidine + 2 Nicotinamide adenine dinucleotide - reduced  (cytosol)
   Genes: k141_60_18
   Rhea 20641, 20642; KEGG R01158; MetaNetX MNXR100587

10. Histidinol dehydrogenase step (Histidinal forming)
   L-Histidinol + Nicotinamide adenine dinucleotide <-> H+ + L-histidinal + Nicotinamide adenine dinucleotide - reduced  (cytosol)
   Genes: k141_60_18

11. Histidinol dehydrogenase (histidine forming)
   H2O + L-histidinal + Nicotinamide adenine dinucleotide -> 2 H+ + L-Histidine + Nicotinamide adenine dinucleotide - reduced  (cytosol)
   Genes: k141_60_18

12. Phosphoribosylpyrophosphate synthetase, EC 2.7.6.1
   ATP + Alpha-D-Ribose 5-phosphate <-> AMP + H+ + 5-Phospho-alpha-D-ribose 1-diphosphate  (cytosol)
   Genes: k141_75_5
   MetaNetX MNXR103215

13. ATP phosphoribosyltransferase, EC 2.4.2.17
   ATP + 5-Phospho-alpha-D-ribose 1-diphosphate -> Diphosphate + 1-(5-Phosphoribosyl)-ATP  (cytosol)
   Genes: k141_60_17
   Rhea 18473, 18474; KEGG R01071; MetaNetX MNXR96132

14. Phosphoribosyl-ATP pyrophosphatase, EC 3.6.1.31
   H2O + 1-(5-Phosphoribosyl)-ATP -> H+ + Diphosphate + 1-(5-Phosphoribosyl)-AMP  (cytosol)
   Genes: k141_103_31 or k141_143_39 or k141_60_18
   Rhea 22828, 22829; KEGG R04035; MetaNetX MNXR103155

15. Phosphoribosyl-AMP cyclohydrolase, EC 3.5.4.19
   H2O + 1-(5-Phosphoribosyl)-AMP -> 1-(5-Phosphoribosyl)-5-[(5-phosphoribosylamino)methylideneamino]imidazole-4-carboxamide  (cytosol)
   Genes: k141_103_31 or k141_60_18
   Rhea 20049, 20050; KEGG R04037; MetaNetX MNXR103154

16. 1-(5-phosphoribosyl)-5-[(5-phosphoribosylamino)methylideneamino)imidazole-4-carboxamide isomerase, EC 5.3.1.16
   1-(5-Phosphoribosyl)-5-[(5-phosphoribosylamino)methylideneamino]imidazole-4-carboxamide <-> 5-[(5-phospho-1-deoxyribulos-1-ylamino)methylideneamino]-1-(5-phosphoribosyl)imidazole-4-carboxamide  (cytosol)
   Genes: k141_103_32 or k141_103_33
   Rhea 15469, 15470; KEGG R04640; MetaNetX MNXR103169

17. Imidazole-glycerol-3-phosphate synthase, EC 2.4.2.-, 4.1.3.-
   L-Glutamine + 5-[(5-phospho-1-deoxyribulos-1-ylamino)methylideneamino]-1-(5-phosphoribosyl)imidazole-4-carboxamide -> 5-Amino-1-(5-Phospho-D-ribosyl)imidazole-4-carboxamide + D-erythro-1-(Imidazol-4-yl)glycerol 3-phosphate + L-Glutamate + H+  (cytosol)
   Genes: k141_103_32 or k141_103_34 or (k141_103_32 and k141_103_34)
   Rhea 24793, 24794; KEGG R04558; MetaNetX MNXR100811

18. Imidazoleglycerol-phosphate dehydratase, EC 4.2.1.19
   D-erythro-1-(Imidazol-4-yl)glycerol 3-phosphate -> H2O + 3-(Imidazol-4-yl)-2-oxopropyl phosphate  (cytosol)
   Genes: k141_60_20
   Rhea 11040, 11041; KEGG R03457; MetaNetX MNXR100813

Genes: k141_60_17, k141_35_64, k141_60_18, k141_35_67, k141_39_49, k141_58_156, k141_60_20, k141_149_12, k141_58_150, k141_60_19, k141_103_34, k141_103_32, k141_35_65, k141_103_31, k141_143_39, k141_103_33, k141_75_5, k141_35_63

Subsystem: Histidine metabolism